Glutathione metabolism in Fructilactobacillus fructivorans
Subsystem of Lactobacillus fructivorans DmCS_002 (Tjmoutinho/Lactobacillus), a genome-scale metabolic model of Fructilactobacillus fructivorans. It holds 3 reactions and 2 genes.
The model file names no subsystems; reactions are grouped by the subsystem or pathway that their identifiers have in BiGG, VMH, KEGG or MetaCyc, so a group may be only a fragment of its pathway.

reaction | equation | compartment | EC | gene rule | PMID
L-cysteinylglycine dipeptidase | H2O + Cys-Gly ⇌ Glycine + L-Cysteine | cytosol | 3.4.11.1, 3.4.11.2, 3.4.11.23 | 1614_._7_._peg_._611 | -
glutathione gamma-glutamylaminopeptidase | L-Glutamate + Cys-Gly → H2O + GSH | cytosol | 2.3.2.2, 3.4.19.13 | - | -
Thiosulfate:thiol sulfurtransferase | 2 GSH + H2S2O3 ⇌ H+ + Sulfite + Oxidized glutathione + H2S | cytosol | 2.8.1.3 | 1614_._7_._peg_._1081 | -

Genes: 1614_._7_._peg_._611, 1614_._7_._peg_._1081